Peptidoglycan biosynthesis in Phocaeicola coprocola DSM 17136
Subsystem of . (ModelSEED/MicrobiomeNotebooks), a genome-scale metabolic model of Phocaeicola coprocola DSM 17136. It holds 6 reactions and 5 genes.
The model file names no subsystems; reactions are grouped by the subsystem or pathway that their identifiers have in BiGG, VMH, KEGG or MetaCyc, so a group may be only a fragment of its pathway.

reaction | equation | compartment | EC | gene rule | PMID
UDP-N-acetylmuramoyl-L-alanyl-D-glutamyl-L-lysine:alanyl-D-alanine | ATP + Ala-Ala + UDP-N-acetylmuramoyl-L-alanyl-gamma-D-glutamyl-L-lysine => ADP + Phosphate + H+ + UDPMurAc(oyl-L-Ala-D-gamma-Glu-L-Lys-D-Ala-D-Ala) | cytosol | 6.3.2.10 | LBKKEJ_02800 or LBKKEJ_07050 | -
UDPMurAc(oyl-L-Ala-D-gamma-Glu-L-Lys-D-Ala-D-Ala):undecaprenyl-phosphate phospho-N-acetylmuramoyl-pentapeptide-transferase | Undecaprenylphosphate + UDPMurAc(oyl-L-Ala-D-gamma-Glu-L-Lys-D-Ala-D-Ala) <=> UMP + MurAc(oyl-L-Ala-D-gamma-Glu-L-Lys-D-Ala-D-Ala)-diphospho- undecaprenol | cytosol | 2.7.8.13 | LBKKEJ_06400 | -
UDP-N-acetylmuramoyl-L-alanyl-gamma-D-glutamyl-meso-2,6-diaminopimeloyl-D-alanyl-D-alanine:undecaprenyl-phosphate phospho-N-acetylmuramoyl-pentapeptide-transferase | Undecaprenylphosphate + UDP-N-acetylmuramoyl-L-alanyl-D-glutamyl-6-carboxy-L-lysyl-D-alanyl- D-alanine <=> UMP + Undecaprenyl-diphospho-N-acetylmuramoyl-L-alanyl-D-glutamyl-meso-2-6-diaminopimeloyl-D-alanyl-D-alanine | cytosol | 2.7.8.13 | LBKKEJ_06400 | -
UDP-N-acetyl-D-glucosamine:undecaprenyl-diphospho-N-acetylmuramoyl-L-alanyl-gamma-D-glutamyl-meso-2,6-diaminopimeloyl-D-alanyl-D-alanine 4-beta-N-acetylglucosaminlytransferase | UDP-N-acetylglucosamine + Undecaprenyl-diphospho-N-acetylmuramoyl-L-alanyl-D-glutamyl-meso-2-6-diaminopimeloyl-D-alanyl-D-alanine <=> UDP + Undecaprenyl-diphospho-N-acetylmuramoyl--N-acetylglucosamine-L-ala-D-glu-meso-2-6-diaminopimeloyl-D-ala-D-ala | cytosol | 2.4.1.227 | LBKKEJ_06385 | -
UDP-N-acetyl-D-glucosamine:N-acetyl-alpha-D-muramyl(oyl-L-Ala-gamma-D-Glu-L-Lys-D-Ala-D-Ala)-diphosphoundecaprenol 4-beta-N-acetylglucosaminlytransferase | UDP-N-acetylglucosamine + MurAc(oyl-L-Ala-D-gamma-Glu-L-Lys-D-Ala-D-Ala)-diphospho- undecaprenol <=> UDP + Undecaprenyl-diphospho-N-acetylmuramoyl-(N-acetylglucosamine)-L-alanyl-gamma-D-glutamyl-L-lysyl-D-alanyl-D-alanine | cytosol | 2.4.1.227 | LBKKEJ_06385 | -
Undecaprenyl-diphosphate phosphohydrolase | H2O + Bactoprenyl diphosphate => Phosphate + 2 H+ + Undecaprenylphosphate | cytosol | 3.6.1.27 | LBKKEJ_04925 | -